Membrane Lipid Metabolism in Escherichia coli (genome 562.13958)
Subsystem of BiGGr 562_13958, a genome-scale metabolic model of Escherichia coli (genome 562.13958). It holds 29 reactions and 10 genes.
The model file names no subsystems; reactions are grouped by the subsystem or pathway that their identifiers have in BiGG, VMH, KEGG or MetaCyc, so a group may be only a fragment of its pathway.

reaction | equation | compartment | EC | gene rule | PMID
3-cis-2-trans-enoyl-CoA isomerase | oleoyl-CoA(4-) <=> trans-2-octadecenoyl-CoA(4-) | cytosol | 5.3.3.8 | ADJIJLNK_03832 | -
3-hydroxyacyl-CoA dehydratase (3-hydroxyoctadecanoyl-CoA) | (3S)-3-hydroxyoctadecanoyl-CoA(4-) <=> H2O + trans-2-octadecenoyl-CoA(4-) | cytosol | 4.2.1.134, 4.2.1.17 | ADJIJLNK_02342 or ADJIJLNK_03832 | -
3-cis-2-trans-enoyl-CoA isomerase | (9Z)-myristoleoyl-CoA(4-) <=> trans-tetradec-2-enoyl-CoA(4-) | cytosol | 5.3.3.8 | ADJIJLNK_03832 | -
3-hydroxyacyl-CoA dehydratase (3-hydroxytetradecanoyl-CoA) | (S)-3-hydroxytetradecanoyl-CoA(4-) <=> H2O + trans-tetradec-2-enoyl-CoA(4-) | cytosol | 4.2.1.17, 4.2.1.74 | ADJIJLNK_02342 or ADJIJLNK_03832 | -
3-cis-2-trans-enoyl-CoA isomerase | palmitoleoyl-CoA(4-) <=> (E)-hexadec-2-enoyl-CoA(4-) | cytosol | 5.3.3.8 | ADJIJLNK_03832 | -
3-hydroxyacyl-CoA dehydratase (3-hydroxyhexadecanoyl-CoA) | (S)-3-hydroxypalmitoyl-CoA(4-) <=> H2O + (E)-hexadec-2-enoyl-CoA(4-) | cytosol | 4.2.1.17, 4.2.1.74 | ADJIJLNK_02342 or ADJIJLNK_03832 | -
3-hydroxyacyl-CoA dehydratase (3-hydroxydecanoyl-CoA) | (S)-3-hydroxydecanoyl-CoA(4-) <=> trans-dec-2-enoyl-CoA(4-) + H2O | cytosol | 4.2.1.17, 4.2.1.74 | ADJIJLNK_02342 or ADJIJLNK_03832 | -
acetyl-CoA carboxylase | acetyl-CoA(4-) + ATP(4-) + hydrogencarbonate => ADP(3-) + hydron + malonyl-CoA(5-) + phosphate | cytosol | 6.4.1.2 | ADJIJLNK_02317 and ADJIJLNK_03234 and ADJIJLNK_03235 and ADJIJLNK_00180 | -
3-hydroxyacyl-CoA dehydrogenase (3-oxotetradecanoyl-CoA) | 3-oxotetradecanoyl-CoA(4-) + hydron + NADH(2-) <=> (S)-3-hydroxytetradecanoyl-CoA(4-) + NAD(1-) | cytosol | 1.1.1.211, 1.1.1.35 | ADJIJLNK_03832 or ADJIJLNK_02342 | -
3-hydroxyacyl-CoA dehydrogenase (3-oxodecanoyl-CoA) | 3-oxodecanoyl-CoA(4-) + hydron + NADH(2-) <=> (S)-3-hydroxydecanoyl-CoA(4-) + NAD(1-) | cytosol | 1.1.1.211, 1.1.1.35 | ADJIJLNK_03832 or ADJIJLNK_02342 | -
3-hydroxyacyl-CoA dehydrogenase (3-oxododecanoyl-CoA) | 3-oxolauroyl-CoA(4-) + hydron + NADH(2-) <=> (S)-3-hydroxylauroyl-CoA(4-) + NAD(1-) | cytosol | 1.1.1.211, 1.1.1.35 | ADJIJLNK_03832 or ADJIJLNK_02342 | -
3-hydroxyacyl-CoA dehydratase (3-hydroxydodecanoyl-CoA) | (S)-3-hydroxylauroyl-CoA(4-) <=> trans-dodec-2-enoyl-CoA(4-) + H2O | cytosol | 4.2.1.17, 4.2.1.74 | ADJIJLNK_02342 or ADJIJLNK_03832 | -
3-hydroxyacyl-CoA dehydrogenase (3-oxohexadecanoyl-CoA) | 3-oxopalmitoyl-CoA(4-) + hydron + NADH(2-) <=> (S)-3-hydroxypalmitoyl-CoA(4-) + NAD(1-) | cytosol | 1.1.1.211, 1.1.1.35 | ADJIJLNK_02342 or ADJIJLNK_03832 | -
3-hydroxyacyl-CoA dehydrogenase (acetoacetyl-CoA) | acetoacetyl-CoA(4-) + hydron + NADH(2-) <=> (S)-3-hydroxybutanoyl-CoA(4-) + NAD(1-) | cytosol | 1.1.1.35 | ADJIJLNK_03832 or ADJIJLNK_02342 | -
3-hydroxyacyl-CoA dehydratase (3-hydroxybutanoyl-CoA) | (S)-3-hydroxybutanoyl-CoA(4-) <=> crotonoyl-CoA(4-) + H2O | cytosol | 4.2.1.150, 4.2.1.17, 4.2.1.55 | ADJIJLNK_02342 or ADJIJLNK_03832 | -
3-hydroxyacyl-CoA dehydrogenase (3-oxohexanoyl-CoA) | 3-oxohexanoyl-CoA(4-) + hydron + NADH(2-) <=> (S)-3-hydroxyhexanoyl-CoA(4-) + NAD(1-) | cytosol | 1.1.1.211, 1.1.1.35 | ADJIJLNK_03832 or ADJIJLNK_02342 | -
3-hydroxyacyl-CoA dehydratase (3-hydroxyhexanoyl-CoA) | (S)-3-hydroxyhexanoyl-CoA(4-) <=> H2O + trans-hex-2-enoyl-CoA(4-) | cytosol | 4.2.1.17, 4.2.1.74 | ADJIJLNK_02342 or ADJIJLNK_03832 | -
3-hydroxyacyl-CoA dehydrogenase (3-oxooctanoyl-CoA) | 3-oxooctanoyl-CoA(4-) + hydron + NADH(2-) <=> (S)-3-hydroxyoctanoyl-CoA(4-) + NAD(1-) | cytosol | 1.1.1.211, 1.1.1.35 | ADJIJLNK_03832 or ADJIJLNK_02342 | -
3-hydroxyacyl-CoA dehydratase (3-hydroxyoctanoyl-CoA) | (S)-3-hydroxyoctanoyl-CoA(4-) <=> H2O + trans-oct-2-enoyl-CoA(4-) | cytosol | 4.2.1.17, 4.2.1.74 | ADJIJLNK_02342 or ADJIJLNK_03832 | -
3-hydroxyacyl-CoA dehydrogenase (3-oxooctadecanoyl-CoA), peroxisomal | 3-oxooctadecanoyl-CoA(4-) + hydron + NADH(2-) <=> (3S)-3-hydroxyoctadecanoyl-CoA(4-) + NAD(1-) | cytosol | 1.1.1.35 | ADJIJLNK_03832 or ADJIJLNK_02342 | -
acetyl-CoA C-acyltransferase (tetradecanoyl-CoA) (r) | acetyl-CoA(4-) + myristoyl-CoA(4-) <=> 3-oxopalmitoyl-CoA(4-) + coenzyme A(4-) | cytosol | - | ADJIJLNK_02343 or ADJIJLNK_03831 | -
acetyl-CoA C-acyltransferase (butanoyl-CoA) (r) | acetyl-CoA(4-) + butyryl-CoA(4-) <=> 3-oxohexanoyl-CoA(4-) + coenzyme A(4-) | cytosol | 2.3.1.16, 2.3.1.9 | ADJIJLNK_02343 or ADJIJLNK_03831 | -
acetyl-CoA C-acyltransferase (hexanoyl-CoA) (r) | acetyl-CoA(4-) + hexanoyl-CoA(4-) <=> 3-oxooctanoyl-CoA(4-) + coenzyme A(4-) | cytosol | 2.3.1.9 | ADJIJLNK_02343 or ADJIJLNK_03831 | -
acetyl-CoA C-acyltransferase (octanoyl-CoA) (r) | acetyl-CoA(4-) + octanoyl-CoA(4-) <=> 3-oxodecanoyl-CoA(4-) + coenzyme A(4-) | cytosol | 2.3.1.16, 2.3.1.9 | ADJIJLNK_02343 or ADJIJLNK_03831 | -
acetyl-CoA C-acyltransferase (decanoyl-CoA) (r) | acetyl-CoA(4-) + decanoyl-CoA(4-) <=> 3-oxolauroyl-CoA(4-) + coenzyme A(4-) | cytosol | 2.3.1.9 | ADJIJLNK_03831 or ADJIJLNK_02343 | -
acetyl-CoA C-acyltransferase (dodecanoyl-CoA) (r) | acetyl-CoA(4-) + lauroyl-CoA(4-) <=> 3-oxotetradecanoyl-CoA(4-) + coenzyme A(4-) | cytosol | - | ADJIJLNK_02343 or ADJIJLNK_03831 | -
acetyl-CoA C-acetyltransferase | 2 acetyl-CoA(4-) <=> acetoacetyl-CoA(4-) + coenzyme A(4-) | cytosol | 2.3.1.9 | ADJIJLNK_02222 or ADJIJLNK_02343 or ADJIJLNK_03831 | -
acetyl-CoA acyltransferase (hexadecanoyl-CoA), (r) | 3-oxooctadecanoyl-CoA(4-) + coenzyme A(4-) <=> acetyl-CoA(4-) + palmitoyl-CoA(4-) | cytosol | - | ADJIJLNK_02343 or ADJIJLNK_03831 | -
acetyl-CoA:oxalate CoA-transferase | acetyl-CoA(4-) + oxalate(2-) <=> acetate + oxalyl-CoA(5-) | cytosol | - | ADJIJLNK_02372 | -